Fatty acid synthesis in Bacillus subtilis subsp. subtilis str. 168
Subsystem of LiH2_transposed_filled_constrained (YahyaFarooqi/AntiGEM), a genome-scale metabolic model of Bacillus subtilis subsp. subtilis str. 168. It holds 7 reactions and 9 genes.
The model file names no subsystems; reactions are grouped by the subsystem or pathway that their identifiers have in BiGG, VMH, KEGG or MetaCyc, so a group may be only a fragment of its pathway.

- 14 H+ + Isobutyryl-CoA + 5 Malonyl CoA + 10 Nicotinamide adenine dinucleotide phosphate - reduced -> 5 CO2 + 6 Coenzyme A + Fatty acid (Iso-C14:0) + 4 H2O + 10 Nicotinamide adenine dinucleotide phosphate in the cytosol. B-ketoacyl synthetase (Iso-C14:0) (EC 2.3.1.41), encoded by (fabD [BSU15900] and fabF [BSU11340] and fabG [BSU15910] and fabHA [BSU11330] and fabI [BSU11720] and ycsD [BSU04030]) or (fabD [BSU15900] and fabF [BSU11340] and fabG [BSU15910] and fabHB [BSU10170] and fabL [BSU08650] and fabZ [BSU36370]). MetaNetX MNXR100907.
- Acetyl-CoA + 23 H+ + 8 Malonyl CoA + 16 Nicotinamide adenine dinucleotide phosphate - reduced -> 8 CO2 + 9 Coenzyme A + 7 H2O + 16 Nicotinamide adenine dinucleotide phosphate + Octadecanoate (n-C18:0) in the cytosol. B-ketoacyl synthetase (octadecanoate) (EC 2.3.1.41), encoded by (fabD [BSU15900] and fabF [BSU11340] and fabG [BSU15910] and fabHA [BSU11330] and fabI [BSU11720] and ycsD [BSU04030]) or (fabD [BSU15900] and fabF [BSU11340] and fabG [BSU15910] and fabHB [BSU10170] and fabL [BSU08650] and fabZ [BSU36370]). MetaNetX MNXR100911.
- 14 H+ + Isovaleryl-CoA + 5 Malonyl CoA + 10 Nicotinamide adenine dinucleotide phosphate - reduced -> 5 CO2 + 6 Coenzyme A + Fatty acid (Iso-C15:0) + 4 H2O + 10 Nicotinamide adenine dinucleotide phosphate in the cytosol. B-ketoacyl synthetase (Iso-C15:0) (EC 2.3.1.41), encoded by (fabD [BSU15900] and fabF [BSU11340] and fabG [BSU15910] and fabHB [BSU10170] and fabL [BSU08650] and fabZ [BSU36370]) or (fabD [BSU15900] and fabF [BSU11340] and fabG [BSU15910] and fabHA [BSU11330] and fabI [BSU11720] and ycsD [BSU04030]). MetaNetX MNXR100919.
- 2-Methylbutanoyl-CoA + 14 H+ + 5 Malonyl CoA + 10 Nicotinamide adenine dinucleotide phosphate - reduced -> 5 CO2 + 6 Coenzyme A + Fatty acid (Anteiso-C15:0) + 4 H2O + 10 Nicotinamide adenine dinucleotide phosphate in the cytosol. B-ketoacyl synthetase (Anteiso-C15:0) (EC 2.3.1.41), encoded by (fabD [BSU15900] and fabF [BSU11340] and fabG [BSU15910] and fabHA [BSU11330] and fabI [BSU11720] and ycsD [BSU04030]) or (fabD [BSU15900] and fabF [BSU11340] and fabG [BSU15910] and fabHB [BSU10170] and fabL [BSU08650] and fabZ [BSU36370]). MetaNetX MNXR100920.
- 17 H+ + Isobutyryl-CoA + 6 Malonyl CoA + 12 Nicotinamide adenine dinucleotide phosphate - reduced -> 6 CO2 + 7 Coenzyme A + Fatty acid (iso-C16:0) + 5 H2O + 12 Nicotinamide adenine dinucleotide phosphate in the cytosol. B-ketoacyl synthetase (Iso-C16:0) (EC 2.3.1.41), encoded by (fabD [BSU15900] and fabF [BSU11340] and fabG [BSU15910] and fabHA [BSU11330] and fabI [BSU11720] and ycsD [BSU04030]) or (fabD [BSU15900] and fabF [BSU11340] and fabG [BSU15910] and fabHB [BSU10170] and fabL [BSU08650] and fabZ [BSU36370]). MetaNetX MNXR100922.
- 17 H+ + Isovaleryl-CoA + 6 Malonyl CoA + 12 Nicotinamide adenine dinucleotide phosphate - reduced -> 6 CO2 + 7 Coenzyme A + Fatty acid (Iso-C17:0) + 5 H2O + 12 Nicotinamide adenine dinucleotide phosphate in the cytosol. B-ketoacyl synthetase (Iso-C17:0) (EC 2.3.1.41), encoded by (fabD [BSU15900] and fabF [BSU11340] and fabG [BSU15910] and fabHA [BSU11330] and fabI [BSU11720] and ycsD [BSU04030]) or (fabD [BSU15900] and fabF [BSU11340] and fabG [BSU15910] and fabHB [BSU10170] and fabL [BSU08650] and fabZ [BSU36370]). MetaNetX MNXR100909.
- 2-Methylbutanoyl-CoA + 17 H+ + 6 Malonyl CoA + 12 Nicotinamide adenine dinucleotide phosphate - reduced -> 6 CO2 + 7 Coenzyme A + Fatty acid (Anteiso-C17:0) + 5 H2O + 12 Nicotinamide adenine dinucleotide phosphate in the cytosol. B-ketoacyl synthetase (Anteiso-C17:0) (EC 2.3.1.41), encoded by (fabD [BSU15900] and fabF [BSU11340] and fabG [BSU15910] and fabI [BSU11720] and ycsD [BSU04030]) or (fabD [BSU15900] and fabF [BSU11340] and fabG [BSU15910] and fabHB [BSU10170] and fabL [BSU08650] and fabZ [BSU36370]). MetaNetX MNXR100910.